One subsystem of AGORA 1.03 Streptococcus oralis Uo5, a genome-scale metabolic model of Streptococcus oralis Uo5: 10 reactions and 9 genes.

- L-alanine + H2O + NAD+ <=> H+ + NADH + Ammonium + pyruvate in the cytosol. Alanine dehydrogenase (EC 1.4.1.1), encoded by g.3717.peg.877.
- L-alanine <=> D-alanine in the cytosol. Alanine Racemase (EC 5.1.1.1), encoded by 927666.3.peg.469.
- 2 D-alanine + ATP => ADP + D-Alanyl-D-alanine + H+ + phosphate in the cytosol. D-alanine--D-alanine ligase (EC 6.3.2.4), encoded by unknown gene.
- N-acetyl-L-aspartate(2-) + H2O => acetate + L-aspartate(1-) in the cytosol. N-Acetyl-L-Aspartate Amidohydrolase (EC 3.5.1.14, 3.5.1.15), encoded by g.3717.peg.132.
- L-aspartate(1-) + ATP + L-citrulline <=> AMP + N(omega)-(L-Arginino)succinate + H+ + Diphosphate in the cytosol. argininosuccinate synthase, reversible, encoded by 927666.3.peg.1722.
- N(omega)-(L-Arginino)succinate <=> L-argininium(1+) + Fumarate in the cytosol. Argininosuccinate Lyase (EC 4.3.2.1), encoded by 927666.3.peg.1721.
- L-aspartate(1-) + ATP + Ammonium => AMP + L-asparagine + H+ + Diphosphate in the cytosol. asparagine synthetase (EC 6.3.1.1, 6.3.5.4), encoded by 927666.3.peg.219.
- L-asparagine + H2O => L-aspartate(1-) + Ammonium in the cytosol. L-Asparagine Amidohydrolase / Cyanoamino Acid Metabolism / Nitrogen Metabolism Ec:3.5.1.1 Ec:3.5.1.38, encoded by 927666.3.peg.192.
- L-aspartate(1-) => Fumarate + Ammonium in the cytosol. L-aspartase (EC 4.3.1.1), encoded by 927666.3.peg.1495.
- 2-Oxoglutarate + L-aspartate(1-) <=> L-glutamate(1-) + Oxaloacetate in the cytosol. Aspartate Transaminase (EC 2.6.1.1), encoded by 927666.3.peg.562.

Genes: g.3717.peg.877, 927666.3.peg.469, 927666.3.peg.1721, 927666.3.peg.1722, 927666.3.peg.219, 927666.3.peg.1495, 927666.3.peg.562, g.3717.peg.132, 927666.3.peg.192

Subsystem: Alanine and aspartate metabolism